Fatty acid biosynthesis in Gardnerella vaginalis
Subsystem of 2702.99 (emmamglass/bacterialvaginosis_interactions), a genome-scale metabolic model of Gardnerella vaginalis. It holds 33 reactions and 5 genes.
The model file names no subsystems; reactions are grouped by the subsystem or pathway that their identifiers have in BiGG, VMH, KEGG or MetaCyc, so a group may be only a fragment of its pathway.
The model names genes by KEGG entries, such as gvh:HMPREF9231_0834. These are probably homologs, not this organism's own genes.

1. Acyl-Coenzyme A Ligase, EC 6.2.1.3
   Palmitate + ATP + CoA => Palmitoyl-CoA + PPi + AMP + H+  (cytosol)
   Genes: gvh:HMPREF9231_0834 or gvg:HMPREF0421_20805 or gvh:HMPREF9231_0620

2. 3-Oxo-Dodecanoyl-[Acyl-Carrier Protein] Reductase, EC 1.1.1.100, 2.3.1.85, 2.3.1.86
   D-3-Hydroxydodecanoyl-[acp] + NADP <=> 3-oxododecanoyl-acp + NADPH  (cytosol)
   Genes: gvg:HMPREF0421_21228

3. 3-oxo-dodecanoyl-[acyl-carrier protein] synthase, EC 2.3.1.179, 2.3.1.180, 2.3.1.41
   Decanoyl-ACP + Malonyl-acyl-carrierprotein- <=> CO2 + 3-oxododecanoyl-acp + ACP  (cytosol)
   Genes: gvg:HMPREF0421_21228

4. 3-oxoacyl-[acyl-carrier-protein] synthase, EC 2.3.1.179, 2.3.1.180, 2.3.1.41
   Myristoyl-ACP + Malonyl-acyl-carrierprotein- <=> 3-oxohexadecanoyl-acp + CO2 + ACP  (cytosol)
   Genes: gvg:HMPREF0421_21228

5. (3R)-3-Hydroxypalmitoyl-[acyl-carrier-protein]:NADP+ oxidoreductase, EC 1.1.1.100, 2.3.1.85, 2.3.1.86
   R-3-hydroxypalmitoyl-acyl-carrierprotein- + NADP + 2 H+ <=> NADPH + 3-oxohexadecanoyl-acp  (cytosol)
   Genes: gvg:HMPREF0421_21228

6. Acetoacetyl-[Acyl-Carrier Protein] Synthase, EC 2.3.1.179, 2.3.1.180, 2.3.1.41
   Acetyl-ACP + Malonyl-acyl-carrierprotein- <=> Acetoacetyl-ACP + CO2 + ACP  (cytosol)
   Genes: gvg:HMPREF0421_21228

7. (3R)-3-Hydroxybutanoyl-[acyl-carrier protein]:NADP+ oxidoreductase, EC 1.1.1.100, 2.3.1.85, 2.3.1.86
   (R)-3-Hydroxybutanoyl-[acyl-carrier protein] + NADP <=> NADPH + Acetoacetyl-ACP  (cytosol)
   Genes: gvg:HMPREF0421_21228

8. 3-Oxoacyl-[Acyl-Carrier-Protein] Synthase Homolog, EC 2.3.1.-, 2.3.1.179, 2.3.1.41
   hexadecanoyl-acp + H+ + Malonyl-acyl-carrierprotein- <=> 3-Oxostearoyl-[acp] + CO2 + ACP  (cytosol)
   Genes: gvg:HMPREF0421_21228

9. Beta-Ketoacyl-Acp Synthetase, EC 2.3.1.179, 2.3.1.180, 2.3.1.41
   Dodecanoyl-ACP + Malonyl-acyl-carrierprotein- <=> CO2 + 3-oxotetradecanoyl-acp + ACP  (cytosol)
   Genes: gvg:HMPREF0421_21228

10. 3-Oxo-Meristoyl-[Acyl-Carrier Protein] Reductase, EC 1.1.1.100, 2.3.1.85, 2.3.1.86
   HMA + NADP <=> 3-oxotetradecanoyl-acp + NADPH  (cytosol)
   Genes: gvg:HMPREF0421_21228

11. FabD, EC 2.3.1.39, 2.3.1.85, 2.3.1.86
   Malonyl-CoA + H+ + ACP <=> CoA + Malonyl-acyl-carrierprotein-  (cytosol)
   Genes: gvg:HMPREF0421_21228

12. 3-oxo-decanoyl-[acyl-carrier protein] synthase, EC 2.3.1.179, 2.3.1.180, 2.3.1.41
   Octanoyl-ACP + Malonyl-acyl-carrierprotein- <=> 3-oxodecanoyl-acp + CO2 + ACP  (cytosol)
   Genes: gvg:HMPREF0421_21228

13. (3R)-3-Hydroxydecanoyl-[acyl-carrier-protein]:NADP+ oxidoreductase, EC 1.1.1.100, 2.3.1.85, 2.3.1.86
   (R)-3-Hydroxydecanoyl-[acyl-carrier protein] + NADP <=> NADPH + H+ + 3-oxodecanoyl-acp  (cytosol)
   Genes: gvg:HMPREF0421_21228

14. 3-oxoacyl-[acyl-carrier-protein] synthase III, beta-ketoacyl-ACP synthase III / 3-ketoacyl-acyl carrier protein synthase III (KAS III), EC 2.3.1.179, 2.3.1.180, 2.3.1.38
   Acetyl-CoA + ACP <=> CoA + Acetyl-ACP  (cytosol)
   Genes: gvg:HMPREF0421_21228

15. 3-oxo-hexanoyl-[acyl-carrier protein] synthase, EC 2.3.1.179, 2.3.1.180, 2.3.1.41
   Butyryl-ACP + Malonyl-acyl-carrierprotein- <=> 3-Oxohexanoyl-[acp] + CO2 + ACP  (cytosol)
   Genes: gvg:HMPREF0421_21228

16. 3-Hydroxyhexanoyl-[Acyl-Carrier Protein] Reductase, EC 1.1.1.100, 2.3.1.85, 2.3.1.86
   NADP + D-3-Hydroxyhexanoyl-[acp] <=> NADPH + 3-Oxohexanoyl-[acp]  (cytosol)
   Genes: gvg:HMPREF0421_21228

17. 3-oxo-octanoyl-[acyl-carrier protein] synthase, EC 2.3.1.179, 2.3.1.180, 2.3.1.41
   H+ + Hexanoyl-ACP + Malonyl-acyl-carrierprotein- <=> CO2 + 3-oxooctanoyl-acp + ACP  (cytosol)
   Genes: gvg:HMPREF0421_21228

18. (3R)-3-Hydroxyoctanoyl-[acyl-carrier-protein]:NADP+ oxidoreductase, EC 1.1.1.100, 2.3.1.85, 2.3.1.86
   (R)-3-Hydroxyoctanoyl-[acyl-carrier protein] + NADP <=> 3-oxooctanoyl-acp + NADPH + H+  (cytosol)
   Genes: gvg:HMPREF0421_21228

19. Trans Dodec-2-Enoyl-[Acp] Reductase, EC 1.3.1.9, 2.3.1.86
   Dodecanoyl-ACP + NAD <=> (2E)-Dodecenoyl-[acp] + NADH + 2 H+  (cytosol)
   Genes: gvg:HMPREF0421_21228

20. Fatty-Acid Synthase, EC 2.3.1.85, 2.3.1.86, 4.2.1.58
   D-3-Hydroxydodecanoyl-[acp] <=> H2O + (2E)-Dodecenoyl-[acp]  (cytosol)
   Genes: gvg:HMPREF0421_21228

21. 2enoyl-acp reductase (c10:0), EC 1.3.1.9, 2.3.1.86
   Decanoyl-ACP + NAD <=> (2E)-Decenoyl-[acp] + NADH + 2 H+  (cytosol)
   Genes: gvg:HMPREF0421_21228

22. Fatty-Acid Synthase, EC 2.3.1.85, 2.3.1.86, 4.2.1.58
   (R)-3-Hydroxydecanoyl-[acyl-carrier protein] <=> H2O + H+ + (2E)-Decenoyl-[acp]  (cytosol)
   Genes: gvg:HMPREF0421_21228

23. Fatty-Acid Synthase, EC 2.3.1.85, 2.3.1.86, 4.2.1.58
   (R)-3-Hydroxyoctanoyl-[acyl-carrier protein] <=> (2E)-Octenoyl-[acp] + H2O  (cytosol)
   Genes: gvg:HMPREF0421_21228

24. Trans Oct-2-Enoyl-[Acp] Reductase, EC 1.3.1.9, 2.3.1.86
   Octanoyl-ACP + NAD <=> NADH + H+ + (2E)-Octenoyl-[acp]  (cytosol)
   Genes: gvg:HMPREF0421_21228

25. Fatty-Acid Synthase, EC 2.3.1.85, 2.3.1.86, 4.2.1.59
   HMA <=> (2E)-Tetradecenoyl-[acp] + H2O  (cytosol)
   Genes: gvg:HMPREF0421_21228

26. C-acyltransferase(decarboxylating, oxoacyl- and enoyl-reducing), EC 1.3.1.9, 2.3.1.86
   NAD + Myristoyl-ACP <=> NADH + 2 H+ + (2E)-Tetradecenoyl-[acp]  (cytosol)
   Genes: gvg:HMPREF0421_21228

27. 2enoyl-acp reductase (c16:0), EC 1.3.1.9, 2.3.1.86
   NAD + hexadecanoyl-acp <=> (2E)-Hexadecenoyl-[acp] + NADH + H+  (cytosol)
   Genes: gvg:HMPREF0421_21228

28. Fatty-Acid Synthase, EC 2.3.1.85, 2.3.1.86, 4.2.1.61
   2 H+ + R-3-hydroxypalmitoyl-acyl-carrierprotein- <=> H2O + (2E)-Hexadecenoyl-[acp]  (cytosol)
   Genes: gvg:HMPREF0421_21228

29. Trans Hex-2-Enoyl-[Acp]-Reductase, EC 1.3.1.9, 2.3.1.86
   Hexanoyl-ACP + NAD <=> (2E)-Hexenoyl-[acp] + NADH + H+  (cytosol)
   Genes: gvg:HMPREF0421_21228

30. Fatty-Acid Synthase, EC 2.3.1.85, 2.3.1.86, 4.2.1.58
   D-3-Hydroxyhexanoyl-[acp] <=> H2O + (2E)-Hexenoyl-[acp]  (cytosol)
   Genes: gvg:HMPREF0421_21228

31. 2enoyl-acp reductase (c4:0), EC 1.3.1.9, 2.3.1.86
   Butyryl-ACP + NAD <=> But-2-enoyl-[acyl-carrier protein] + NADH + 2 H+  (cytosol)
   Genes: gvg:HMPREF0421_21228

32. Crotonoyl-[Acyl-Carrier-Protein] Hydratase, EC 4.2.1.58
   (R)-3-Hydroxybutanoyl-[acyl-carrier protein] <=> H2O + But-2-enoyl-[acyl-carrier protein]  (cytosol)
   Genes: gvg:HMPREF0421_21228

33. ACCOACr, EC 6.4.1.2
   ATP + Acetyl-CoA + H2CO3 => ADP + Phosphate + H+ + Malonyl-CoA  (cytosol)
   Genes: gvg:HMPREF0421_21230